Cardiolipin Biosynthesis CL(18:2(9Z,12Z)/16:1(9Z)/20:2(11Z,14Z)/18:1(9Z)) (PW300521)

Organism: Mus musculus
Category: Metabolic
Propagated by homology from PW218813

Description
Cardiolipin (CL) is an important component of the inner mitochondrial membrane where it constitutes about 20% of the total lipid composition. It is essential for the optimal function of numerous enzymes that are involved in mitochondrial energy metabolism (Wikipedia). Cardiolipin biosynthesis occurs mainly in the mitochondria, but there also exists an alternative synthesis route for CDP-diacylglycerol that takes place in the endoplasmic reticulum. This second route may supplement this pathway. All membrane-localized enzymes are coloured dark green in the image. First, dihydroxyacetone phosphate (or glycerone phosphate) from glycolysis is used by the cytosolic enzyme glycerol-3-phosphate dehydrogenase [NAD(+)] to synthesize sn-glycerol 3-phosphate. Second, the mitochondrial outer membrane enzyme glycerol-3-phosphate acyltransferase esterifies an acyl-group to the sn-1 position of sn-glycerol 3-phosphate to form 1-acyl-sn-glycerol 3-phosphate (lysophosphatidic acid or LPA). Third, the enzyme 1-acyl-sn-glycerol-3-phosphate acyltransferase converts LPA into phosphatidic acid (PA or 1,2-diacyl-sn-glycerol 3-phosphate) by esterifying an acyl-group to the sn-2 position of the glycerol backbone. PA is then transferred to the inner mitochondrial membrane to continue cardiolipin synthesis. Fourth, magnesium-dependent phosphatidate cytidylyltransferase catalyzes the conversion of PA into CDP-diacylglycerol. Fifth, CDP-diacylglycerol--glycerol-3-phosphate 3-phosphatidyltransferase synthesizes phosphatidylglycerophosphate (PGP). Sixth, phosphatidylglycerophosphatase and protein-tyrosine phosphatase dephosphorylates PGP to form phosphatidylglycerol (PG). Last, cardiolipin synthase catalyzes the synthesis of cardiolipin by transferring a phosphatidyl group from a second CDP-diacylglycerol to PG. It requires a divalent metal cation cofactor.

Proteins
Glycerol-3-phosphate dehydrogenase [NAD(+)], cytoplasmic (Gpd1, P13707); Glycerol-3-phosphate dehydrogenase [NAD(+)], cytoplasmic (Gpd1, Q5DTS5); 1-Acyl-sn-glycerol-3-phosphate acyltransferase epsilon (Agpat5, Q9D1E8); 1-acyl-sn-glycerol-3-phosphate acyltransferase epsilon (Agpat5, Q8CGN6); Phosphatidate cytidylyltransferase 2 (Cds2, Q99L43); Phosphatidate cytidylyltransferase 2 (Cds2, Q6NSU1); CDP-diacylglycerol--glycerol-3-phosphate 3-phosphatidyltransferase, mitochondrial (Pgs1, Q8BHF7); CDP-diacylglycerol--glycerol-3-phosphate 3-phosphatidyltransferase, mitochondrial (Pgs1, Q8R4R7); Phosphatidylglycerophosphatase and protein-tyrosine phosphatase 1 (Ptpmt1, Q66GT5); Phosphatidylglycerophosphatase and protein-tyrosine phosphatase 1 (Ptpmt1, Q9D622); Glycerol-3-phosphate acyltransferase; Cardiolipin synthase

Genes in the diagram
Gpam, Crls1

Metabolites
CDP-DG(18:2(9Z,12Z)/16:1(9Z)); Coenzyme A; Cytidine monophosphate; Cytidine triphosphate; Dihydroxyacetone phosphate; Glycerol 3-phosphate; Hydrogen Ion; Linoleoyl-CoA; LysoPA(18:2(9Z,12Z)/0:0); NAD; NADH; PA(18:2(9Z,12Z)/16:1(9Z)); Palmitoleyl-CoA; PG(16:0/16:0); PGP(18:2(9Z,12Z)/16:1(9Z)); Phosphate; Pyrophosphate; Water

Reactions among these elements
1. Dihydroxyacetone phosphate + NADH => Glycerol 3-phosphate + NAD; catalyst: Glycerol-3-phosphate dehydrogenase [NAD(+)], cytoplasmic (Gpd1)
2. Linoleoyl-CoA + Glycerol 3-phosphate => Coenzyme A + LysoPA(18:2(9Z,12Z)/0:0); catalyst: Glycerol-3-phosphate acyltransferase (Gpam), glycerol-3-phosphate acyltransferase
3. LysoPA(18:2(9Z,12Z)/0:0) + Palmitoleyl-CoA => PA(18:2(9Z,12Z)/16:1(9Z)) + Coenzyme A; catalyst: 1-Acyl-sn-glycerol-3-phosphate acyltransferase epsilon (Agpat5)
4. Cytidine triphosphate + PA(18:2(9Z,12Z)/16:1(9Z)) => Pyrophosphate + CDP-DG(18:2(9Z,12Z)/16:1(9Z)); catalyst: Phosphatidate cytidylyltransferase 2 (Cds2)
5. CDP-DG(18:2(9Z,12Z)/16:1(9Z)) + Glycerol 3-phosphate => PGP(18:2(9Z,12Z)/16:1(9Z)) + Cytidine monophosphate; catalyst: CDP-diacylglycerol--glycerol-3-phosphate 3-phosphatidyltransferase, mitochondrial (Pgs1)